Diaphorobacter-nitroreducens (paromita98/RECONSTRUCTION-OF-GENOME-SCALE-METABOLIC-MODEL): docosahexaenoate metabolites biosynthesis
Organism: Diaphorobacter nitroreducens
26 reactions.

reaction | equation | compartment | EC | gene rule | PMID
Phosphatidylcholine 2-acylhydrolase | H2O + Lecithin <=> H+ + Carboxylic acid + 2-Lysolecithin | cytosol | 3.1.1.4 | - | -
Plasmenylethanolamine 2-acylhydrolase | H2O + Plasmenylethanolamine <=> H+ + Carboxylic acid + 1-Alkenylglycerophosphoethanolamine | cytosol | 3.1.1.4 | - | -
Plasmanylcholine 2-acylhydrolase | H2O + 1-Radyl-2-acyl-sn-glycero-3-phosphocholine <=> H+ + Carboxylic acid + 1-Alkyl-sn-glycero-3-phosphocholine | cytosol | 3.1.1.4 | - | -
Plasmenylcholine 2-acylhydrolase | H2O + Plasmenylcholine <=> H+ + Carboxylic acid + 1-Alkenylglycerophosphocholine | cytosol | 3.1.1.4 | - | -
Plasmenylcholine 2-acylhydrolase | H2O + Plasmenylcholine <=> H+ + Alkanate + 1-Alkenylglycerophosphocholine | cytosol | 3.1.1.4 | - | -
Phospholipase A2 (phosphatidate, n-C12:0) (periplasm) | H2O + 1,2-didodecanoyl-sn-glycerol 3-phosphate => 2 H+ + ddca + 1-dodecanoyl-sn-glycerol 3-phosphate | cytosol | 3.1.1.4 | - | -
Phospholipase A2 (phosphatidate, n-C14:0) (periplasm) | H2O + 1,2-ditetradecanoyl-sn-glycerol 3-phosphate => 2 H+ + Myristic acid + 1-tetradecanoyl-sn-glycerol 3-phosphate | cytosol | 3.1.1.4 | - | -
Phospholipase A2 (phosphatidate, n-C14:1) (periplasm) | H2O + 1,2-ditetradec-7-enoyl-sn-glycerol 3-phosphate => H+ + 1-tetradec-7-enoyl-sn-glycerol 3-phosphate + tetradecenoate | cytosol | 3.1.1.4 | - | -
Phospholipase A2 (phosphatidate, n-C16:0) (periplasm) | H2O + 1,2-dihexadecanoyl-sn-glycerol 3-phosphate => H+ + Palmitate + 1-hexadecanoyl-sn-glycerol 3-phosphate | cytosol | 3.1.1.4 | - | -
Phospholipase A2 (phosphatidate, n-C16:1) (periplasm) | H2O + 1,2-dihexadec-9-enoyl-sn-glycerol 3-phosphate => H+ + 1-hexadec-9-enoyl-sn-glycerol 3-phosphate + hexadecenoate | cytosol | 3.1.1.4 | - | -
Phospholipase A2 (phosphatidate, n-C18:0) (periplasm) | H2O + 1,2-dioctadecanoyl-sn-glycerol 3-phosphate => 2 H+ + 1-octadecanoyl-sn-glycerol 3-phosphate + ocdca | cytosol | 3.1.1.4 | - | -
Phospholipase A2 (phosphatidate, n-C18:1) (periplasm) | H2O + 1,2-dioctadec-11-enoyl-sn-glycerol 3-phosphate => H+ + 1-octadec-11-enoyl-sn-glycerol 3-phosphate + octadecenoate | cytosol | 3.1.1.4 | - | -
Phospholipase A2 (phosphatidylethanolamine, n-C12:0) (periplasm) | H2O + phosphatidylethanolamine didodecanoyl => H+ + ddca + 1-Acyl-sn-glycero-3-phosphoethanolamine dodecanoyl | cytosol | 3.1.1.4 | - | -
Phospholipase A2 (phosphatidylethanolamine, n-C14:0) (periplasm) | H2O + phosphatidylethanolamine ditetradecanoyl => H+ + Myristic acid + 1-Acyl-sn-glycero-3-phosphoethanolamine tetradecanoyl | cytosol | 3.1.1.4 | - | -
Phospholipase A2 (phosphatidylethanolamine, n-C14:1) (periplasm) | H2O + phosphatidylethanolamine ditetradec-7-enoyl => H+ + tetradecenoate + 1-Acyl-sn-glycero-3-phosphoethanolamine tetradec-7-enoyl | cytosol | 3.1.1.4 | - | -
Phospholipase A2 (phosphatidylethanolamine, n-C16:0) (periplasm) | H2O + phosphatidylethanolamine dihexadecanoyl => H+ + Palmitate + 1-Acyl-sn-glycero-3-phosphoethanolamine hexadecanoyl | cytosol | 3.1.1.4 | - | -
Phospholipase A2 (phosphatidylethanolamine, n-C16:1) (periplasm) | H2O + phosphatidylethanolamine dihexadec-9enoyl => H+ + hexadecenoate + 1-Acyl-sn-glycero-3-phosphoethanolamine hexadec-9-enoyl | cytosol | 3.1.1.4 | - | -
Phospholipase A2 (phosphatidylethanolamine, n-C18:0) (periplasm) | H2O + phosphatidylethanolamine dioctadecanoyl => H+ + ocdca + 2-Acyl-sn-glycero-3-phosphoethanolamine (n-C18:0) | cytosol | 3.1.1.4 | - | -
Phospholipase A2 (phosphatidylethanolamine, n-C18:1) (periplasm) | H2O + phosphatidylethanolamine dioctadec-11-enoyl => H+ + octadecenoate + L-2-Lysophosphatidylethanolamine | cytosol | 3.1.1.4 | - | -
Phospholipase A2 (phosphatidylglycerol, n-C12:0) (periplasm) | H2O + Phosphatidylglycerol didodecanoyl => H+ + ddca + 1-Acyl-sn-glycero-3-phosphoglycerol dodecanoyl | cytosol | 3.1.1.4 | - | -
Phospholipase A2 (phosphatidylglycerol, n-C14:0) (periplasm) | H2O + Phosphatidylglycerol ditetradecanoyl => H+ + Myristic acid + 1-Acyl-sn-glycero-3-phosphoglycerol tetradecanoyl | cytosol | 3.1.1.4 | - | -
Phospholipase A2 (phosphatidylglycerol, n-C14:1) (periplasm) | H2O + Phosphatidylglycerol ditetradec-7-enoyl => H+ + tetradecenoate + 1-Acyl-sn-glycero-3-phosphoglycerol tetradec-7-enoyl | cytosol | 3.1.1.4 | - | -
Phospholipase A2 (phosphatidylglycerol, n-C16:0) (periplasm) | H2O + Phosphatidylglycerol dihexadecanoyl => H+ + Palmitate + 1-Acyl-sn-glycero-3-phosphoglycerol hexadecanoyl | cytosol | 3.1.1.4 | - | -
Phospholipase A2 (phosphatidylglycerol, n-C16:1) (periplasm) | H2O + Phosphatidylglycerol dihexadec-9-enoyl => H+ + hexadecenoate + 1-Acyl-sn-glycero-3-phosphoglycerol hexadec-9-enoyl | cytosol | 3.1.1.4 | - | -
Phospholipase A2 (phosphatidylglycerol, n-C18:0) (periplasm) | H2O + Phosphatidylglycerol dioctadecanoyl => H+ + ocdca + 1-Acyl-sn-glycero-3-phosphoglycerol octadecanoyl | cytosol | 3.1.1.4 | - | -
Phospholipase A2 (phosphatidylglycerol, n-C18:1) (periplasm) | H2O + Phosphatidylglycerol dioctadec-11-enoyl => H+ + octadecenoate + 1-Acyl-sn-glycero-3-phosphoglycerol octadec-11-enoyl | cytosol | 3.1.1.4 | - | -